Cardiolipin Biosynthesis CL(a-13:0/15:0/i-24:0/i-24:0) (SMP0679166)

Organism: Rattus norvegicus
Category: Metabolite Pathway / Metabolic
Propagated by homology from SMP0232295

Description
Cardiolipin (CL) is an important component of the inner mitochondrial membrane where it constitutes about 20% of the total lipid composition. It is essential for the optimal function of numerous enzymes that are involved in mitochondrial energy metabolism (Wikipedia). Cardiolipin biosynthesis occurs mainly in the mitochondria, but there also exists an alternative synthesis route for CDP-diacylglycerol that takes place in the endoplasmic reticulum. This second route may supplement this pathway. All membrane-localized enzymes are coloured dark green in the image. First, dihydroxyacetone phosphate (or glycerone phosphate) from glycolysis is used by the cytosolic enzyme glycerol-3-phosphate dehydrogenase [NAD(+)] to synthesize sn-glycerol 3-phosphate. Second, the mitochondrial outer membrane enzyme glycerol-3-phosphate acyltransferase esterifies an acyl-group to the sn-1 position of sn-glycerol 3-phosphate to form 1-acyl-sn-glycerol 3-phosphate (lysophosphatidic acid or LPA). Third, the enzyme 1-acyl-sn-glycerol-3-phosphate acyltransferase converts LPA into phosphatidic acid (PA or 1,2-diacyl-sn-glycerol 3-phosphate) by esterifying an acyl-group to the sn-2 position of the glycerol backbone. PA is then transferred to the inner mitochondrial membrane to continue cardiolipin synthesis. Fourth, magnesium-dependent phosphatidate cytidylyltransferase catalyzes the conversion of PA into CDP-diacylglycerol. Fifth, CDP-diacylglycerol--glycerol-3-phosphate 3-phosphatidyltransferase synthesizes phosphatidylglycerophosphate (PGP). Sixth, phosphatidylglycerophosphatase and protein-tyrosine phosphatase dephosphorylates PGP to form phosphatidylglycerol (PG). Last, cardiolipin synthase catalyzes the synthesis of cardiolipin by transferring a phosphatidyl group from a second CDP-diacylglycerol to PG. It requires a divalent metal cation cofactor.

References
PMID 15057822, PMID 22673903, PMID 15489334, PMID 15632090